GCA_010669225.1 (dienerlab/2026_strain_course): ammonia assimilation cycle III
Organism: an organism or community that the file does not name
5 reactions and 4 genes.

1. L-Glutamine amidohydrolase, EC 3.5.1.38, 3.5.1.1
   H2O + L-Glutamine -> NH3 + L-Glutamate  (cytosol)
   Genes: CP048627_1_2291

2. L-Glutamate:NADP+ oxidoreductase (deaminating), EC 1.4.1.4
   H2O + L-Glutamate + NADP <-> H+ + NH3 + 2-Oxoglutarate + NADPH  (cytosol)
   Genes: CP048627_1_2378 or CP048627_1_1745

3. L-Asparagine amidohydrolase, EC 3.5.1.38, 3.5.1.1
   H2O + L-Asparagine -> NH3 + L-Aspartate  (cytosol)
   Genes: CP048627_1_2291

4. L-Aspartate ammonia-lyase, EC 4.3.1.1
   L-Aspartate -> NH3 + Fumarate  (cytosol)
   Genes: CP048627_1_2291 or CP048627_1_2128

5. D-Glutamine amidohydrolase, EC 3.5.1.38, 3.5.1.1
   H2O + D-Glutamine -> NH3 + D-Glutamate  (cytosol)
   Genes: CP048627_1_2291